One subsystem of CoolingWater_MM_SEED_model (rprops/Ramlibacter--CW), a genome-scale metabolic model of an organism or community that the file does not name: 6 reactions and 3 genes.
The model file names no subsystems; reactions are grouped by the subsystem or pathway that their identifiers have in BiGG, VMH, KEGG or MetaCyc, so a group may be only a fragment of its pathway.

1. S adenosyl L methionine uroporphyrinogen III C methyltransferase c1, EC 2.1.1.107
   S-Adenosyl-L-methionine + UroporphyrinogenIII <=> S-Adenosyl-homocysteine + H+ + Precorrin 1  (cytosol_1)
   Genes: Ga0182881_101356

2. S adenosyl L methionine precorrin 1 C methyltransferase c1, EC 2.1.1.107
   S-Adenosyl-L-methionine + Precorrin 1 <=> S-Adenosyl-homocysteine + Precorrin 2  (cytosol_1)
   Genes: Ga0182881_101356

3. S adenosyl L methionine uroporphyrinogen III C methyltransferase c2, EC 2.1.1.107
   S-Adenosyl-L-methionine + UroporphyrinogenIII <=> S-Adenosyl-homocysteine + H+ + Precorrin 1  (cytosol_2)
   Genes: Ga0182890_10766

4. S adenosyl L methionine precorrin 1 C methyltransferase c2, EC 2.1.1.107
   S-Adenosyl-L-methionine + Precorrin 1 <=> S-Adenosyl-homocysteine + Precorrin 2  (cytosol_2)
   Genes: Ga0182890_10766

5. S adenosyl L methionine uroporphyrinogen III C methyltransferase c3, EC 2.1.1.107
   S-Adenosyl-L-methionine + UroporphyrinogenIII <=> S-Adenosyl-homocysteine + H+ + Precorrin 1  (cytosol_3)
   Genes: Ga0182879_105112

6. S adenosyl L methionine precorrin 1 C methyltransferase c3, EC 2.1.1.107
   S-Adenosyl-L-methionine + Precorrin 1 <=> S-Adenosyl-homocysteine + Precorrin 2  (cytosol_3)
   Genes: Ga0182879_105112

Subsystem: adenosylcobalamin biosynthesis II (aerobic)